One subsystem of AGORA2 Streptococcus agalactiae STIR CD 24, a genome-scale metabolic model of Streptococcus agalactiae STIR CD 24, version 2.01: 14 reactions and 16 genes.

1. 5aizc decarboxylase, EC 4.1.1.21
   5-amino-1-(5-phospho-D-ribosyl)imidazole-4-carboxylate + H+ -> 5-amino-1-(5-phospho-D-ribosyl)imidazole + CO2  (cytosol)
   Genes: (SAG0128_RS111660 and SAG0128_RS111665) or SAG0128_RS111660 or SAG0128_RS111665

2. 5-Hydroxyisourate amidohydrolase
   5-Hydroxyisourate + H2O <-> 5-Hydroxy-2-oxo-4-ureido-2,5-dihydro-1H-imidazole-5-carboxylate + H+  (cytosol)
   Genes: SAG0128_RS110650 or WP_000275473.1

3. Adenosine Deaminase, EC 3.5.4.4
   Adenosine + H2O + H+ -> Inosine + Ammonium  (cytosol)
   Genes: SAG0128_RS118865 or WP_000189641.1

4. Purine-Nucleoside Phosphorylase (Inosine), EC 2.4.2.1, 2.4.2.15
   Inosine + phosphate <-> Hypoxanthine + alpha-D-Ribose 1-phosphate  (cytosol)
   Genes: (SAG0128_RS114935 or SAG0128_RS114925) or (deoD or WP_000173383.1)

5. Purine-Nucleoside Phosphorylase (Deoxyinosine), EC 2.4.2.1, 2.4.2.4
   Deoxyinosine + phosphate <-> 2-Deoxy-D-ribose 1-phosphate + Hypoxanthine  (cytosol)
   Genes: (SAG0128_RS114935 or SAG0128_RS114925) or (WP_000173383.1 or deoD)

6. Purine-Nucleoside Phosphorylase (Deoxyadenosine), EC 2.4.2.1
   2-deoxyadenosine + phosphate <-> 2-Deoxy-D-ribose 1-phosphate + Adenine  (cytosol)
   Genes: (SAG0128_RS114935 or SAG0128_RS114925) or (deoD or WP_000173383.1)

7. Purine-Nucleoside Phosphorylase (Deoxyguanosine), EC 2.4.2.1, 2.4.2.4
   Deoxyguanosine + phosphate <-> 2-Deoxy-D-ribose 1-phosphate + Guanine  (cytosol)
   Genes: (SAG0128_RS114925 or SAG0128_RS114935) or (WP_000173383.1 or deoD)

8. Guanine Deaminase, EC 3.5.4.3
   Guanine + H2O + H+ -> Ammonium + Xanthine  (cytosol)
   Genes: WP_000189641.1 or SAG0128_RS118865

9. Xanthine hydrolysis
   H2O + Xanthine <-> 5-Ureido-4-imidazole carboxylate + H+  (cytosol)
   Genes: SAG0128_RS111420

10. xanthine phosphoribosyltransferase, EC 2.4.2.22, 2.4.2.8
   5-Phospho-alpha-D-ribose 1-diphosphate + Xanthine -> Diphosphate + Xanthosine 5-phosphate  (cytosol)
   Genes: (hpt or SAG0128_RS112980) or (SAG0128_RS119810 or QOR44_RS05425)

11. Purine-Nucleoside Phosphorylase (Guanosine), EC 2.4.2.1, 2.4.2.15
   Guanosine + phosphate <-> Guanine + alpha-D-Ribose 1-phosphate  (cytosol)
   Genes: (SAG0128_RS114935 or SAG0128_RS114925) or (WP_000173383.1 or deoD)

12. Purine nucleoside:orthophosphate ribosyltransferase
   Nebularine + phosphate <-> Purine + alpha-D-Ribose 1-phosphate  (cytosol)
   Genes: WP_000173383.1 or deoD

13. N-Formiminoglycine hydroxylase
   N-Formimidoylglycine <-> 4-Imidazolone + H2O + H+  (cytosol)
   Genes: SAG0128_RS111420

14. 5-Nucleotidase (IMP), EC 3.1.3.5, 3.1.3.99
   H2O + IMP -> Inosine + phosphate  (cytosol)
   Genes: SAG0128_RS113650

Subsystem: Purine catabolism